A KEGG organism pathway
Organism: Mycobacterium sp. MOTT36Y (Prokaryotes > Bacteria > Actinomycetota > Mycobacterium)
Genes are placed on KEGG's reference pathway by orthology. The organism may not use every step.

[Reaction sequence 1]
(1) Phosphatidate => CDP-diacylglycerol. CTP + Phosphatidate <=> Diphosphate + CDP-diacylglycerol (R01799, EC 2.7.7.41). Catalysed by phosphatidate cytidylyltransferase: W7S_17800.
(2) CDP-diacylglycerol => Phosphatidylserine. CDP-diacylglycerol + L-Serine <=> CMP + Phosphatidylserine (R01800, EC 2.7.8.8). Catalysed by CDP-diacylglycerol---serine O-phosphatidyltransferase: W7S_23180.
(3) Phosphatidylserine => Phosphatidylethanolamine. Phosphatidylserine <=> Phosphatidylethanolamine + CO2 (R02055, EC 4.1.1.65). Catalysed by phosphatidylserine decarboxylase: W7S_17860, W7S_23175.

[Further reactions]
  1,2-Diacyl-sn-glycerol => Phosphatidate. ATP + 1,2-Diacyl-sn-glycerol <=> ADP + Phosphatidate (R02240, EC 2.7.1.107). Catalysed by diacylglycerol kinase (ATP): W7S_10205.
  sn-Glycero-3-phosphocholine => sn-Glycerol 3-phosphate + Choline. sn-Glycero-3-phosphocholine + H2O <=> Choline + sn-Glycerol 3-phosphate (R01030, EC 3.1.4.46). Catalysed by glycerophosphoryl diester phosphodiesterase: W7S_00940, W7S_02365.
  sn-Glycerol 3-phosphate <=> Glycerone phosphate. sn-Glycerol 3-phosphate + NAD+ <=> Glycerone phosphate + NADH + H+ (R00842, EC 1.1.1.94). Catalysed by glycerol-3-phosphate dehydrogenase (NAD(P)+): gpsA (W7S_18270), W7S_22460.
  1-Acyl-sn-glycerol 3-phosphate => Phosphatidate. Phosphatidate + CoA <=> 1-Acyl-sn-glycerol 3-phosphate + Acyl-CoA (R02241, EC 2.3.1.51). Catalysed by 1-acyl-sn-glycerol-3-phosphate acyltransferase: W7S_10740.
  sn-Glycerol 3-phosphate <=> Glycerone phosphate. sn-Glycerol 3-phosphate + NADP+ <=> Glycerone phosphate + NADPH + H+ (R00844, EC 1.1.1.94). Catalysed by glycerol-3-phosphate dehydrogenase (NAD(P)+): gpsA, W7S_22460.
  sn-Glycerol 3-phosphate <=> Glycerone phosphate. sn-Glycerol 3-phosphate + FAD <=> Glycerone phosphate + FADH2 (R00848, EC 1.1.5.3). Catalysed by glycerol-3-phosphate dehydrogenase: W7S_10220, W7S_20675.
  sn-Glycerol 3-phosphate => 1-Acyl-sn-glycerol 3-phosphate. sn-Glycerol 3-phosphate + Acyl-CoA <=> 1-Acyl-sn-glycerol 3-phosphate + CoA (R00851, EC 2.3.1.15). Catalysed by glycerol-3-phosphate O-acyltransferase: W7S_07425, W7S_15195.
  sn-Glycero-3-phosphoethanolamine => Ethanolamine + sn-Glycerol 3-phosphate. sn-Glycero-3-phosphoethanolamine + H2O <=> Ethanolamine + sn-Glycerol 3-phosphate (R01470, EC 3.1.4.46). Catalysed by glycerophosphoryl diester phosphodiesterase: W7S_00940, W7S_02365.
  CDP-diacylglycerol => Phosphatidylglycerophosphate. CDP-diacylglycerol + sn-Glycerol 3-phosphate <=> CMP + Phosphatidylglycerophosphate (R01801, EC 2.7.8.5). Catalysed by CDP-diacylglycerol---glycerol-3-phosphate 3-phosphatidyltransferase: W7S_16655, W7S_17335.
  CDP-diacylglycerol + Phosphatidylglycerol => Cardiolipin. Phosphatidylglycerol + CDP-diacylglycerol <=> Cardiolipin + CMP (R02030, EC 2.7.8.41). Catalysed by cardiolipin synthase (CMP-forming): W7S_13225.

The pathway described above: Glycerophospholipid metabolism - Mycobacterium sp. MOTT36Y
KEGG pathway mmm00564
Class: Metabolism > Lipid metabolism

[Modules complete in this genome]
  Phosphatidylethanolamine (PE) biosynthesis, PA => PS => PE (M00093)
